mitomodels (opencobra/cobratoolbox): Glycerophospholipid metabolism
Organism: Homo sapiens
15 reactions and 23 genes.

- ATP + Glycerol -> H+ + ADP + Glycerol 3-Phosphate in the mitochondrion. Glycerol Kinase (EC 2.7.1.30), encoded by (GK) or (GK2) or (GK) or (GK3). PMID 7987308.
- NAD+ + Glycerol 3-Phosphate -> H+ + NADH + Dihydroxyacetone Phosphate in the mitochondrion. Mitochondrial Glycerol-3-Phosphate-Dehydrogenase, no gene assigned. PMID 8549872. present in muscle. Glyceraldegyde-3-phosphate dehydrogenase in mitochondrial detected in skeletal muscle.
- Glycerol 3-Phosphate + Acyl Coenzyme A-Cl-Pool -> CoA + 1-Acylglycerol-3P-Cl-Pool in the mitochondrion. Glycerol-3-Phosphate 1-O-Acyltransferase (EC 2.3.1.15), encoded by GPAM or GPAT3 or GPAT4 or GPAT2. PMID 12573444, 17170135, 17389595.
- Acyl Coenzyme A-Cl-Pool + 1-Acylglycerol-3P-Cl-Pool -> CoA + Phosphatidate-Cl-Pool in the mitochondrion. 1-Acylglycerol-3-Phosphate O-Acyltransferase (EC 2.3.1.51), encoded by ABHD5 or AGPAT4 or MBOAT2 or AGPAT5 or AGPAT3 or AGPAT2 or MBOAT1 or LCLAT1 or AGPAT1 or AGPAT1 or AGPAT1 or AGPAT1 or AGPAT1 or AGPAT1 or AGPAT1. PMID 16620771.
- H+ + Cytidine-5'-Triphosphate + Phosphatidate-Cl-Pool -> Diphosphate + Cytidine-5'-Diphosphate-Diacylglycerol-Cl-Pool in the mitochondrion. Phosphatidate Cytidylyltransferase (EC 2.7.7.41), encoded by CDS2 or CDS1. PMID 1330695, 9115637.
- Glycerol 3-Phosphate + Cytidine-5'-Diphosphate-Diacylglycerol-Cl-Pool -> Cytidine 5?-Monophosphate + Phosphatidyl Glycerol Phosphate in the mitochondrion. CDP-Diacylglycerol-Glycerol-3-Phosphate 3-Phosphatidyltransferase (EC 2.7.8.5), encoded by PGS1. PMID 10799718, 12531542, 566612.
- H2O + Phosphatidyl Glycerol Phosphate -> Orthophosphate + Phosphatidylglycerol in the mitochondrion. Transport of Phosphatidyl Glycerol Phosphate, Mitochondrial (EC 3.2.1.18), no gene assigned. PMID 22041191. taken from adipocyte model
- Phosphatidylglycerol + Cytidine-5'-Diphosphate-Diacylglycerol-Cl-Pool -> Cytidine 5?-Monophosphate + Cardiolipin in the mitochondrion. CDP-Diacylglycerol:Phosphatidylglycerol 3-Phosphatidyltransferase (EC 2.7.8.-), encoded by CRLS1. PMID 10799718, 12531542, 1550861, 566612, 7833797. KEGG R02030.
- H+ + Phosphatidylserine -> CO2 + Phosphatidylethanolamine in the mitochondrion. Phosphatidylserine Decarboxylase (EC 4.1.1.65), encoded by PISD. PMID 15052331, 9370338. modified from TV version for hs NJ
- 3 S-Adenosyl-L-Methionine + Phosphatidylethanolamine -> 3 H+ + 3 S-Adenosyl-L-Homocysteine + Phosphatidylcholine in the mitochondrion. Phosphatidylethanolamine N-Methyltransferase (EC 2.1.1.17), encoded by (PEMT) or (PEMT) or (PEMT). PMID 9989271. for human Catalyzes three sequential methylation of phosphatidylethanolamine (PE) by AdoMet, thus producing phosphatidylcholine (PC). [Swiss-prot] NJ
- H2O + Phosphatidylcholine -> H+ + Phosphatidate + Choline in the mitochondrion. Choline Phosphatase (EC 3.1.4.4), encoded by PLD1. PMID 11481335, 8530346.
- H+ + Phosphatidate + Cytidine-5'-Triphosphate -> Diphosphate + Cytidine-5'-Diphosphate-Diacylglycerol in the mitochondrion. Phosphatidate Cytidylyltransferase (EC 2.7.7.41), encoded by (CDS1) or (CDS2). inner mitochondrial membrane NJ
- S-Adenosyl-L-Methionine + Phosphatidyl-N-Methylethanolamine -> 2 H+ + S-Adenosyl-L-Homocysteine + Phosphatidyl-N-Dimethylethanolamine in the mitochondrion. Phosphatidylethanolamine N-Methyltransferase (EC 2.1.1.17), encoded by PEMT. PMID 12431977. IT - BiGG equivalent to C04308 is ptd2meeta_SC which has a yeast specific formula
- S-Adenosyl-L-Methionine + Phosphatidyl-N-Dimethylethanolamine -> S-Adenosyl-L-Homocysteine + Phosphatidylcholine in the mitochondrion. Phosphatidylethanolamine N-Methyltransferase (EC 2.1.1.17), encoded by PEMT. PMID 12431977. IT - BiGG equivalent to C04308 is ptd2meeta_SC which has a yeast specific formula
- Cytidine-5'-Diphosphate-Ethanolamine + 1,2-Diacyl-Sn-Glycerol (Didodecanoyl, N-C12:0) -> H+ + Cytidine 5?-Monophosphate + Phosphatidylethanolamine in the mitochondrion. Diacylglycerol Cholinephosphotransferase (EC 2.7.8.2), no gene assigned. PMID 10191259, 12221122.

Genes: CDS1, CDS2, GK, GK2, GK3, PLD1, PEMT, PISD, GPAM, GPAT3, GPAT4, GPAT2, ABHD5, AGPAT4, MBOAT2, AGPAT5, AGPAT3, AGPAT2, MBOAT1, LCLAT1, AGPAT1, PGS1, CRLS1